Ascorbate and aldarate metabolism in Salmonella enterica subsp enterica serovar Agona str 10 A 05
Subsystem of AGORA2 Salmonella enterica subsp enterica serovar Agona str 10 A 05, a genome-scale metabolic model of Salmonella enterica subsp enterica serovar Agona str 10 A 05, version 2.01. It holds 9 reactions and 16 genes.

reaction | equation | compartment | EC | gene rule | PMID
2DDPENTHL: 2-Dehydro-3-deoxy-L-arabinonate hydro-lyase | 2-Dehydro-3-deoxy-L-pentonate => 2,5-Dioxopentanoate + H2O | cytosol | 4.2.1.43 | WP_000048160.1 or SA10_RS21770 | -
ASCBPL: L-ascorbate 6-phosphate lactonase | L-ascorbate-6-phosphate + H2O => 3-keto-L-gulonate-6-phosphate + H+ | cytosol | 3.1.1.- | SA10_RS27005 | -
GALCTD: galactarate dehydratase | D-Galactarate => 5-Dehydro-4-deoxy-D-glucarate + H2O | cytosol | 4.2.1.42 | (SA10_RS15065 or WP_000739136.1) or (SA10_RS24070 or WP_000697849.1 or WP_000822143.1 or SA10_RS21830) | -
D4DGCDi: 5-Dehydro-4-deoxy-D-glucarate hydro-lyase (decarboxylating), irreversible | 5-Dehydro-4-deoxy-D-glucarate + H+ => 2,5-Dioxopentanoate + CO2 + H2O | cytosol | - | WP_000565903.1 | -
GLCRAL: 5-dehydro-4-deoxyglucarate aldolase | 5-Dehydro-4-deoxy-D-glucarate => 2-Hydroxy-3-oxopropanoate + Pyruvate | cytosol | 4.1.2.20 | SA10_RS15060 | -
2DH3DGLCA: 2-dehydro-3-deoxyglucarate aldolase (EC 4.1.2.20) | 2-Hydroxy-3-oxopropanoate + Pyruvate <=> 2-Dehydro-3-deoxy-D-glucarate | cytosol | 4.1.2.20 | SA10_RS15060 | -
GLCRD: glucarate dehydratase | D-glucarate(2-) => 5-Dehydro-4-deoxy-D-glucarate + H2O | cytosol | 4.2.1.40 | (WP_000107112.1 or SA10_RS08420 or WP_071591117.1) or WP_000282953.1 | -
GLCRHL: D-glucarate hydro-lyase | D-glucarate(2-) => 2-Dehydro-3-deoxy-D-glucarate + H2O | cytosol | 4.2.1.40 | (WP_071591117.1 or WP_000107112.1 or SA10_RS08420) or WP_000282953.1 | -
LGCN14LACH: L-Gulono-1,4-lactone lactonohydrolase | L-gulono-1,4-lactone + H2O <=> L-gulonate + H+ | cytosol | - | WP_000560527.1 | -